One subsystem of AGORA2 Fusobacterium nucleatum subsp animalis 7 1, a genome-scale metabolic model of Fusobacterium nucleatum subsp animalis 7 1, version 2.01: 5 reactions and 4 genes.

1. 1,4-dihydroxy-2-naphthoate octaprenyltransferase (EC 2.5.1.74)
   1,4-Dihydroxy-2-naphthoate + Phytyl diphosphate <-> CO2 + Demethylphylloquinone + H+ + Diphosphate  (cytosol)
   Genes: 457405.3.peg.1668

2. 2-heptaprenyl-1,4-naphthoquinone methyltransferase (EC 2.1.1.163), EC 2.1.1.-
   S-Adenosyl-L-methionine + Demethylphylloquinone <-> S-Adenosyl-L-homocysteine + H+ + phylloquinone  (cytosol)
   Genes: 457405.3.peg.1667 or 457405.3.peg.1667

3. S-adenosylmethione:2-demthylmenaquinone methyltransferase (menaquinone 8)
   2-Demethylmenaquinone 8 + S-Adenosyl-L-methionine <-> S-Adenosyl-L-homocysteine + H+ + Menaquinone 8  (cytosol)
   Genes: 457405.1.1907.peg

4. 1,4-dihydroxy-2-naphthoate octaprenyltransferase
   1,4-Dihydroxy-2-naphthoate + all-trans-Octaprenyl diphosphate -> 2-Demethylmenaquinone 8 + CO2 + H+ + Diphosphate  (cytosol)
   Genes: 457405.1.1906.peg

5. 1,4-dihydroxy-2-naphthoate octaprenyltransferase, EC 2.5.1.74
   1,4-Dihydroxy-2-naphthoate + H+ + all-trans-Octaprenyl diphosphate -> 2-Demethylmenaquinol 8 + CO2 + Diphosphate  (cytosol)
   Genes: 457405.3.peg.1668

Subsystem: Ubiquinone and other terpenoid-quinone biosynthesis